Cardiolipin Biosynthesis CL(14:0/16:1(9Z)/20:1(11Z)/22:1(11Z)) (SMP0008365, PW009223)

Organism: Saccharomyces cerevisiae
Category: Metabolite Pathway / Metabolic

Reactions and transport
1. Hydrogen Ion + Glycerone phosphate + NADPH => NADP + Glycerol 3-phosphate
2. (2E)-Hexadecenoyl-CoA + Glycerol 3-phosphate => Coenzyme A + 1-palmitoylglycerol 3-phosphate; catalyst: Glycerol-3-phosphate O-acyltransferase (GPT2, SCT1)
3. Palmityl-CoA + 1-palmitoylglycerol 3-phosphate => Coenzyme A + PA(14:0/16:1(9Z)); catalyst: oleoyl-CoA: lysophosphatidate acyltransferase (LOA1, ALE1, TGL4, SLC1, TGL5)
4. Transport: PA(14:0/16:1(9Z)) [Mitochondrial Outer Membrane] => PA(14:0/16:1(9Z)) [Inner Membrane]; transporter: Ups1/Mdm35p heterodimer (UPS1, MDM35)
5. Transport: PA(14:0/16:1(9Z)) [Endoplasmic Reticulum] => PA(14:0/16:1(9Z)) [Mitochondrial Outer Membrane]; transporter: ERMES COMPLEX (MMM1, MDM12, MDM10, MDM34)
6. Cytidine triphosphate + Hydrogen Ion + PA(14:0/16:1(9Z)) => CDP-DG(14:0/16:1(9Z)) + Pyrophosphate; catalyst: Phosphatidate cytidylyltransferase (CDS1, TAM41); EC 2.7.7.41
7. CDP-DG(14:0/16:1(9Z)) + Glycerol 3-phosphate => Cytidine monophosphate + PGP(14:0/16:1(9Z)) + Hydrogen Ion; catalyst: CDP-diacylglycerol--glycerol-3-phosphate 3-phosphatidyltransferase (PGS1); EC 2.7.8.5
8. Water + PGP(14:0/16:1(9Z)) => PG(14:0/16:1(9Z)) + Phosphate; catalyst: Phosphatidylglycerophosphatase GEP4, mitochondrial (GEP4); EC 3.1.3.27
9. PG(14:0/16:1(9Z)) + CDP-DG(16:0/16:0) => Cytidine monophosphate + Hydrogen Ion + CL(14:0/16:1(9Z)/20:1(11Z)/22:1(11Z)); catalyst: Cardiolipin synthase (CMP-forming) (CRD1); EC 2.7.8.41
10. CL(14:0/16:1(9Z)/20:1(11Z)/22:1(11Z)) => CL(14:0/16:1(9Z)/20:1(11Z)/22:1(11Z)) (the change is not specified)
11. CL(14:0/16:1(9Z)/20:1(11Z)/22:1(11Z)) => 1-MLCL(0:0/16:0/16:0/16:0); catalyst: lipase Cldp1 (CENPK1137D_3078)
12. 1-MLCL(0:0/16:0/16:0/16:0) => 2-MLCL(16:0/16:0/16:0/0:0)
13. 2-MLCL(16:0/16:0/16:0/0:0) => 2-MLCL(16:0/16:0/16:0/0:0) (the change is not specified)
14. 2-MLCL(16:0/16:0/16:0/0:0) => CL(14:0/16:1(9Z)/20:1(11Z)/22:1(11Z)); catalyst: transacylase Taz1p (CENPK1137D_1833)

Proteins
Glycerol-3-phosphate O-acyltransferase 2 (GPT2, P36148); Glycerol-3-phosphate O-acyltransferase 1 (SCT1, P32784); acyl-CoA:lyso-phospholipid acyltransferase (ALE1, Q08548); Probable 1-acyl-sn-glycerol-3-phosphate acyltransferase (SLC1, P33333); Lipase 4 (TGL4, P36165); Lysophosphatidic acid:oleoyl-CoA acyltransferase 1 (LOA1, Q06508); Lipase 5 (TGL5, Q12043); CDP-diacylglycerol--glycerol-3-phosphate 3-phosphatidyltransferase (PGS1, P25578); Phosphatidate cytidylyltransferase, mitochondrial (TAM41, P53230); Phosphatidylglycerophosphatase GEP4, mitochondrial (GEP4, P38812); Protein UPS1, mitochondrial (UPS1, Q05776); Mitochondrial distribution and morphology protein 34 (MDM34, P53083); Phosphatidate cytidylyltransferase (CDS1, P38221); Mitochondrial distribution and morphology protein 35 (MDM35, O60200); Maintenance of mitochondrial morphology protein 1 (MMM1, P41800); Mitochondrial distribution and morphology protein 10 (MDM10, P18409); Mitochondrial distribution and morphology protein 12 (MDM12, Q92328); Cardiolipin synthase (CMP-forming) (CRD1, Q07560); lipase Cldp1 (CENPK1137D_3078, N1P9W4); transacylase Taz1p (CENPK1137D_1833, N1NWI7)

Metabolites
(2E)-Hexadecenoyl-CoA; 1-MLCL(0:0/16:0/16:0/16:0); 1-palmitoylglycerol 3-phosphate; 2-MLCL(16:0/16:0/16:0/0:0); CDP-DG(14:0/16:1(9Z)); CDP-DG(16:0/16:0); CL(14:0/16:1(9Z)/20:1(11Z)/22:1(11Z)); Coenzyme A; Cytidine monophosphate; Cytidine triphosphate; Glycerol 3-phosphate; Glycerone phosphate; Hydrogen Ion; NADP; NADPH; PA(14:0/16:1(9Z)); PG(14:0/16:1(9Z)); PGP(14:0/16:1(9Z)); Palmityl-CoA; Phosphate; Pyrophosphate; Water

Description
The biosynthesis of cardiolipin (CL) begins in the endoplasmic reticulum. Glycerone phosphate interacts with an NADPH resulting in the release of NADP and glycerol 3-phosphate. Glycerol 3-phosphate reacts with glycerol-3-phosphate O-acyltransferase resulting in the release of 1-acyl-sn-glycerol 3-phosphate (lysophosphatidic acid or LysoPA). The resulting compound reacts with an acyl-CoA via lysophosphatidate acyltransferase, resulting in the release of a phosphatidic acid (PA or 1,2-diacyl-sn-glycerol 3-phosphate). Phosphatidic acid is transported to the mitochondrial outer membrane. Once in, it gets transported into the mitochondrial inner membrane. The phosphatidic acid reacts with cytidine triphosphate through a phosphatidate cytidyltransferase resulting in the release of a CDP-diacylglycerol (CDP-DG). The resulting compound reacts with a glycerol 3-phosphate through a CDP-diacylglycerol-glycerol-3-phosphate 3-phosphatidyltransferase resulting in the release of cytidine monophosphate and phosphatidylglycerophosphate (PGP). PGP reacts with phosphatidylglycerophosphatase GEP4 resulting in the release of phosphatidylglycerol (PG). PG reacts with a CDP-DG through a cardiolipin synthase resulting in the release of CL and cytidine monophosphate. Cardiolipin remodelling begins with the removal of an acyl chain to form 1-monolysocardiolipin (1-MLCL) via the lipase Cld1p. This is followed by the enzyme Taz1p transferring an acyl chain from a phospholipid (e.g. phosphatidylcholine) to reform cardiolipin.

References
PMID 8196651, PMID 7961476, PMID 15210723, PMID 7476212, PMID 8789261, PMID 9169874, PMID 11544256, PMID 8196765, PMID 24374639, PMID 7608137, PMID 1332308, PMID 8972579, PMID 8203164